Redox Metabolism in Dietzia alimentaria BP 27 1
Subsystem of EMBL GEMs Dietzia alimentaria BP 27 1, a genome-scale metabolic model of Dietzia alimentaria BP 27 1. It holds 5 reactions and 5 genes.
The model file names no subsystems; reactions are grouped by the subsystem or pathway that their identifiers have in BiGG, VMH, KEGG or MetaCyc, so a group may be only a fragment of its pathway.

1. Aldehyde dehydrogenase  formaldehyde  NAD, EC 1.2.1.46
   Formaldehyde + H2O + NAD+ → Formate + 2 H+ + NADH  (cytosol)
   Genes: WP_067713998.1 or WP_067715405.1 or WP_069389248.1

2. FORMCOAL
   ATP + CoA + Formate → AMP + Formyl-CoA + Diphosphate  (cytosol)

3. Formyl coa hydrolase, EC 3.1.2.10
   Formyl-CoA + H2O → CoA + Formate + H+  (cytosol)
   Genes: WP_067717859.1

4. MYCTR
   NADP+ + 2 Mycothiol (reduced) ⇌ H+ + NADPH + Mycothiol (oxidized - dimer)  (cytosol)
   Genes: WP_069390343.1

5. MYCTR2
   Oxidized glutathione + 2 Mycothiol (reduced) ⇌ 2 Reduced glutathione + Mycothiol (oxidized - dimer)  (cytosol)
   Genes: WP_069390343.1

Genes: WP_067713998.1, WP_067715405.1, WP_069389248.1, WP_067717859.1, WP_069390343.1